One subsystem of AGORA2 Streptococcus agalactiae GB00614, a genome-scale metabolic model of Streptococcus agalactiae GB00614, version 2.01: 7 reactions and 11 genes.

- 4-Aminobutanal + H2O + NAD+ → 4-Aminobutanoate + 2 H+ + NADH in the cytosol. Aminobutyraldehyde Dehydrogenase (EC 1.2.1.-, 1.2.1.19, 1.2.1.3), encoded by WP_000323650.1 or (SAG0333_RS111785 or WP_000542448.1). Rhea 19108; KEGG R02549; MetaNetX MNXR95191.
- 4-Aminobutanal + H2O + NADP+ ⇌ 4-Aminobutanoate + 2 H+ + NADPH in the cytosol. 4-Aminobutyraldehyde:nad[c]+ oxidoreductase (EC 1.2.1.3), encoded by WP_000323650.1. MetaNetX MNXR14923.
- beta-Alanyl-CoA ⇌ H+ + Ammonium + acryloyl-CoA(4-) in the cytosol. beta-Alanyl-CoA cmmonia-lyase, encoded by SAG0333_RS114405 or WP_000164582.1.
- Anserine + H2O ⇌ 3-Methylhistidine + beta-alanine in the cytosol. beta-Alanyl-N(pai)-methyl-L-histidine hydrolase, encoded by SAG0333_RS116220.
- beta-Alanopine + H2O + NAD+ ⇌ beta-alanine + H+ + NADH + Pyruvate in the cytosol. N-(D-1-carboxyethyl)-beta-alanine:NAD+ oxidoreductase(beta-alanine-forming), encoded by SAG0333_RS117210 or WP_000358401.1 or QOR44_RS06445 [WP_000166043.1].
- H2O + N-Acetyl-beta-alanine ⇌ Acetate + beta-alanine in the cytosol. N-Acetyl-beta-alanine amidohydrolase, encoded by SAG0333_RS113850 or nagA [WP_000170470.1].
- beta-Aminopropion aldehyde + H2O + NAD+ → beta-alanine + 2 H+ + NADH in the cytosol. Beta-Aminopropion Aldehyde:NAD+ Oxidoreductase, encoded by WP_000323650.1. MetaNetX MNXR95891.

Subsystem: Beta-alanine metabolism